CYSTEINE METABOLISM in an organism or community that the file does not name
Subsystem of iCHO2101 (LewisLabUCSD/iCHO3K), a genome-scale metabolic model of an organism or community that the file does not name. It holds 3 reactions and 3 genes.

- L-serine => Ammonium + pyruvate in the cytosol. L-serine ammonia-lyase Glycine, serine and threonine metabolism EC:4.3.1.17, encoded by (100768948) or (100769224).
- H2O + L-cysteine <=> Ammonium + H+ + pyruvate + hydrosulfide in the cytosol. L-Cysteine L-homocysteine-lyase (deaminating) Cysteine metabolism EC:4.4.1.1, no gene assigned.
- H+ + 3-mercaptopyruvate + sulfite => pyruvate + hydroxidodioxidosulfidosulfate(1-) in the cytosol. 3-Mercaptopyruvate:cyanide sulfurtransferase Cysteine metabolism EC:2.8.1.2, encoded by 100763920.